Automatically generated from KEGG database (eljungqvist/eciGEL): Biosynthesis of siderophore group nonribosomal peptides
Organism: an organism or community that the file does not name
3 reactions and 3 genes.

1. 2,3-dihydro-2,3-dihydroxybenzoate:NAD+ oxidoreductase, EC 1.3.1.28
   NAD+ + (2S,3S)-2,3-Dihydro-2,3-dihydroxybenzoate -> NADH + H+ + 2,3-Dihydroxybenzoate  (cytosol)
   Genes: IB49_00340
   Note: Included by getKEGGModelForOrganism (using HMMs)

2. 2,3-dihydroxybenzoate:L-serine ligase, EC 6.3.2.14
   6 ATP + 3 L-Serine + 3 2,3-Dihydroxybenzoate -> 6 Diphosphate + 6 AMP + 3 H+ + Enterochelin  (cytosol)
   Genes: IB49_13605
   Note: Included by getKEGGModelForOrganism (using HMMs)

3. 2,3-dihydroxybenzoate:L-serine ligase, EC 6.3.2.14
   6 ATP + 3 L-Serine + 3 2,3-Dihydroxybenzoate -> 6 Diphosphate + 6 AMP + 3 H+ + Enterochelin  (cytosol)
   Genes: IB49_18355
   Note: Included by getKEGGModelForOrganism (using HMMs)